Cardiolipin Biosynthesis CL(i-15:0/i-16:0/i-16:0/i-19:0) (PW545746)

Organism: Mus musculus
Category: Metabolic
Propagated by homology from PW465993

Description:
Cardiolipin (CL) is an important component of the inner mitochondrial membrane where it constitutes about 20% of the total lipid composition. It is essential for the optimal function of numerous enzymes that are involved in mitochondrial energy metabolism (Wikipedia). Cardiolipin biosynthesis occurs mainly in the mitochondria, but there also exists an alternative synthesis route for CDP-diacylglycerol that takes place in the endoplasmic reticulum. This second route may supplement this pathway. All membrane-localized enzymes are coloured dark green in the image. First, dihydroxyacetone phosphate (or glycerone phosphate) from glycolysis is used by the cytosolic enzyme glycerol-3-phosphate dehydrogenase [NAD(+)] to synthesize sn-glycerol 3-phosphate. Second, the mitochondrial outer membrane enzyme glycerol-3-phosphate acyltransferase esterifies an acyl-group to the sn-1 position of sn-glycerol 3-phosphate to form 1-acyl-sn-glycerol 3-phosphate (lysophosphatidic acid or LPA). Third, the enzyme 1-acyl-sn-glycerol-3-phosphate acyltransferase converts LPA into phosphatidic acid (PA or 1,2-diacyl-sn-glycerol 3-phosphate) by esterifying an acyl-group to the sn-2 position of the glycerol backbone. PA is then transferred to the inner mitochondrial membrane to continue cardiolipin synthesis. Fourth, magnesium-dependent phosphatidate cytidylyltransferase catalyzes the conversion of PA into CDP-diacylglycerol. Fifth, CDP-diacylglycerol--glycerol-3-phosphate 3-phosphatidyltransferase synthesizes phosphatidylglycerophosphate (PGP). Sixth, phosphatidylglycerophosphatase and protein-tyrosine phosphatase dephosphorylates PGP to form phosphatidylglycerol (PG). Last, cardiolipin synthase catalyzes the synthesis of cardiolipin by transferring a phosphatidyl group from a second CDP-diacylglycerol to PG. It requires a divalent metal cation cofactor.

Proteins:
Glycerol-3-phosphate dehydrogenase [NAD(+)], cytoplasmic (Gpd1, P13707); Glycerol-3-phosphate dehydrogenase [NAD(+)], cytoplasmic (Gpd1, Q5DTS5); 1-Acyl-sn-glycerol-3-phosphate acyltransferase epsilon (Agpat5, Q9D1E8); 1-acyl-sn-glycerol-3-phosphate acyltransferase epsilon (Agpat5, Q8CGN6); Phosphatidate cytidylyltransferase 2 (Cds2, Q99L43); Phosphatidate cytidylyltransferase 2 (Cds2, Q6NSU1); CDP-diacylglycerol--glycerol-3-phosphate 3-phosphatidyltransferase, mitochondrial (Pgs1, Q8BHF7); CDP-diacylglycerol--glycerol-3-phosphate 3-phosphatidyltransferase, mitochondrial (Pgs1, Q8R4R7); Phosphatidylglycerophosphatase and protein-tyrosine phosphatase 1 (Ptpmt1, Q66GT5); Phosphatidylglycerophosphatase and protein-tyrosine phosphatase 1 (Ptpmt1, Q9D622); Glycerol-3-phosphate acyltransferase; Cardiolipin synthase

Genes in the diagram:
Gpam, Crls1

Metabolites:
CDP-DG(i-15:0/i-16:0); CDP-DG(i-16:0/i-19:0); Coenzyme A; Cytidine monophosphate; Cytidine triphosphate; Dihydroxyacetone phosphate; Glycerol 3-phosphate; Hydrogen Ion; Isohexadecanoyl-CoA; Isopentadecanoyl-CoA; LysoPA(i-15:0/0:0); NAD; NADH; PG(16:0/16:0); Phosphate; Pyrophosphate; Water

Reactions among these elements:
1. Dihydroxyacetone phosphate + NADH => Glycerol 3-phosphate + NAD; catalyst: Glycerol-3-phosphate dehydrogenase [NAD(+)], cytoplasmic (Gpd1)
2. Isopentadecanoyl-CoA + Glycerol 3-phosphate => Coenzyme A + LysoPA(i-15:0/0:0); catalyst: Glycerol-3-phosphate acyltransferase